Cardiolipin Biosynthesis CL(20:4(5Z,8Z,11Z,14Z)/16:0/20:2(11Z,14Z)/20:5(5Z,8Z,11Z,14Z,17Z)) (SMP0233564)

Organism: Homo sapiens
Category: Metabolite Pathway / Metabolic

Summary:
Cardiolipin (CL) is an important component of the inner mitochondrial membrane where it constitutes about 20% of the total lipid composition. It is essential for the optimal function of numerous enzymes that are involved in mitochondrial energy metabolism (Wikipedia). Cardiolipin biosynthesis occurs mainly in the mitochondria, but there also exists an alternative synthesis route for CDP-diacylglycerol that takes place in the endoplasmic reticulum. This second route may supplement this pathway. All membrane-localized enzymes are coloured dark green in the image. First, dihydroxyacetone phosphate (or glycerone phosphate) from glycolysis is used by the cytosolic enzyme glycerol-3-phosphate dehydrogenase [NAD(+)] to synthesize sn-glycerol 3-phosphate. Second, the mitochondrial outer membrane enzyme glycerol-3-phosphate acyltransferase esterifies an acyl-group to the sn-1 position of sn-glycerol 3-phosphate to form 1-acyl-sn-glycerol 3-phosphate (lysophosphatidic acid or LPA). Third, the enzyme 1-acyl-sn-glycerol-3-phosphate acyltransferase converts LPA into phosphatidic acid (PA or 1,2-diacyl-sn-glycerol 3-phosphate) by esterifying an acyl-group to the sn-2 position of the glycerol backbone. PA is then transferred to the inner mitochondrial membrane to continue cardiolipin synthesis. Fourth, magnesium-dependent phosphatidate cytidylyltransferase catalyzes the conversion of PA into CDP-diacylglycerol. Fifth, CDP-diacylglycerol--glycerol-3-phosphate 3-phosphatidyltransferase synthesizes phosphatidylglycerophosphate (PGP). Sixth, phosphatidylglycerophosphatase and protein-tyrosine phosphatase dephosphorylates PGP to form phosphatidylglycerol (PG). Last, cardiolipin synthase catalyzes the synthesis of cardiolipin by transferring a phosphatidyl group from a second CDP-diacylglycerol to PG. It requires a divalent metal cation cofactor.

Reactions among these elements:
1. Cytidine triphosphate + PA(20:4(5Z,8Z,11Z,14Z)/16:0) => Pyrophosphate + CDP-DG(20:4(5Z,8Z,11Z,14Z)/16:0); catalyst: Phosphatidate cytidylyltransferase 2 (CDS2)
2. Dihydroxyacetone phosphate + NADH => Glycerol 3-phosphate + NAD; catalyst: Glycerol-3-phosphate dehydrogenase [NAD(+)], cytoplasmic (GPD1)
3. CDP-DG(20:4(5Z,8Z,11Z,14Z)/16:0) + Glycerol 3-phosphate => PGP(20:4(5Z,8Z,11Z,14Z)/16:0) + Cytidine monophosphate; catalyst: CDP-diacylglycerol--glycerol-3-phosphate 3-phosphatidyltransferase, mitochondrial (PGS1)
4. Arachidonyl-CoA + Glycerol 3-phosphate => Coenzyme A + LysoPA(20:4(5Z,8Z,11Z,14Z)/0:0); catalyst: Glycerol-3-phosphate acyltransferase (GPAM)

Proteins:
Glycerol-3-phosphate dehydrogenase [NAD(+)], cytoplasmic (GPD1, P21695); 1-Acyl-sn-glycerol-3-phosphate acyltransferase epsilon (AGPAT5, Q9NUQ2); Phosphatidate cytidylyltransferase 2 (CDS2, O95674); CDP-diacylglycerol--glycerol-3-phosphate 3-phosphatidyltransferase, mitochondrial (PGS1, Q32NB8); Phosphatidylglycerophosphatase and protein-tyrosine phosphatase 1 (PTPMT1, Q8WUK0); Cardiolipin synthase (CRLS1, Q9UJA2); Glycerol-3-phosphate acyltransferase

Genes in the diagram:
GPAM

Metabolites:
Arachidonyl-CoA; CDP-DG(20:4(5Z,8Z,11Z,14Z)/16:0); Coenzyme A; Cytidine monophosphate; Cytidine triphosphate; Dihydroxyacetone phosphate; Glycerol 3-phosphate; Hydrogen Ion; LysoPA(20:4(5Z,8Z,11Z,14Z)/0:0); NAD; NADH; PA(20:4(5Z,8Z,11Z,14Z)/16:0); PG(16:0/16:0); PGP(20:4(5Z,8Z,11Z,14Z)/16:0); Phosphate; Pyrophosphate; Water

References:
PMID 16678169, PMID 21173190, PMID 22409430, PMID 18238778, PMID 16460752, PMID 24549054, PMID 7772607, PMID 14702039, PMID 17974005